A KEGG organism pathway
Organism: Escherichia coli O26:H11 11368 (EHEC) (Prokaryotes > Bacteria > Enterobacteria > Escherichia)
Projected from a reference pathway through KEGG orthologs, so not all of it need apply to this organism.

Interactions and regulation (reference wiring, genes placed by orthology):
* Orthophosphate is linked to phoR (relation type not given).
* phoR activates phoB by phosphorylation.
* phoB induces expression of phoA.
* Nitrate/Nitrite is linked to narX and narQ (relation type not given).
* narX activates narL by phosphorylation.
* narL represses expression of frdA, frdB, frdC and frdD.
* narL induces expression of narG/narZ, narH/narY, narJ/narW, narI/narV, fdnG, fdnH and fdnI.
* narQ activates narP and narL by phosphorylation.
* narP induces expression of fdnG, fdnH and fdnI.
* Magnesium cation is linked to phoQ (relation type not given).
* phoQ activates phoP by phosphorylation.
* Polymyxin B is linked to phoQ (relation type not given).
* Potassium cation is linked to envZ (relation type not given).
* envZ activates ompR by phosphorylation.
* ompR induces expression of ompC and ompF.
* D-Glucose 6-phosphate is linked to uhpC (relation type not given).
* uhpC activates uhpB.
* uhpB activates uhpA by phosphorylation.
* uhpA induces expression of uhpT.
* rstB activates rstA by phosphorylation.
* cpxA activates cpxR by phosphorylation.
* cpxR induces expression of degP and yqjB.
* yqjB activates envZ.
* creC activates creB by phosphorylation.
* D-Glucose is linked to the complex of rcsC + rcsF (relation type not given).
* The complex of rcsC + rcsF activates rcsD by phosphorylation.
* rcsD activates the complex of rcsA + rcsB by phosphorylation.
* sdiA activates uvrY.
* csrA induces expression of barA.
* barA activates uvrY by phosphorylation.
* Fe3+ is linked to basS (relation type not given).
* basS activates basR by phosphorylation.
* basR induces expression of arnB.
* Copper is linked to cusS (relation type not given).
* cusS activates cusR by phosphorylation.
* cusR induces expression of cusC, cusF, cusB and cusA.
* baeS activates baeR by phosphorylation.
* baeR induces expression of mdtD and acrD.
* baeR represses expression of mdtA, mdtB and mdtC.
* evgS activates evgA by phosphorylation.
* evgA represses expression of emrK and emrY.
* evgA induces expression of ECO26_2098 [safA].
* ECO26_2098 [safA] activates phoQ.
* fimZ induces expression of ampC.
* Trimethylamine N-oxide is linked to torS (relation type not given).
* torS activates torR by phosphorylation.
* torR induces expression of torC, torA and torD.
* L-Noradrenaline/L-Adrenaline activates qseC.
* qseC activates qseB by phosphorylation.
* qseB induces expression of lafA/fliC, lafS/fliA, lafT/motA, flhD and flhC.
* Potassium cation activates kdpD.
* kdpD activates kdpE by phosphorylation.
* kdpE induces expression of kdpA, kdpB, kdpC and kdpF.
* Ubiquinone/Menaquinone/2-Demethylmenaquinone inhibits arcB.
* arcB activates arcA by phosphorylation.
* glnD activates glnB.
* glnB activates glnL.
* glnL activates glnG by phosphorylation.
* glnG induces expression of glnA.
* Zinc cation/Lead is linked to zraS (relation type not given).
* zraS activates zraR by phosphorylation.
* zraR induces expression of zraP.
* Nitrogen is linked to glnL (relation type not given).
* L-Noradrenaline/L-Adrenaline is linked to qseC (relation type not given).
* qseC indirectly activates yfhK.
* yfhK activates the complex of yfhA + rpoN by phosphorylation.
* The complex of yfhA + rpoN induces expression of sroF.
* The complex of cheA + aer group (aer, tsr, tar, trg, tap) + cheW activates cheY and cheB by phosphorylation.
* cheB inhibits aer group by demethylation.
* cheR activates aer group by methylation.
* Citrate is linked to citA (relation type not given).
* citA activates citB by phosphorylation.
* citB induces expression of citC, citD, citE, citF, citX, citG and citT.
* Fumarate is linked to dcuS (relation type not given).
* dcuS activates dcuR by phosphorylation.
* dcuR induces expression of dcuB.
* Pyruvate activates yehU.
* yehU activates yehT by phosphorylation.
* yehT induces expression of yjiY.
* Pyruvate activates ypdA.
* ypdA activates ypdB by phosphorylation.
* ypdB induces expression of yhjX.
* lfgM/flgM inhibits lafS/fliA.

Genes:
* phoR (ECO26_0432): sensory histidine kinase PhoR in two-component regulatory system with PhoB [K07636; EC 2.7.13.3]
* phoB (ECO26_0431): DNA-binding response regulator PhoB [K07657]
* phoA (ECO26_0416): bacterial alkaline phosphatase PhoA [K01077; EC 3.1.3.1]
* pstS (ECO26_4854): high-affinity phosphate-specific transport system, periplasmic phosphate-binding protein [K02040]
* phoQ (ECO26_1663): sensory histidine kinase PhoQ in two-component regulatory system with PhoP [K07637; EC 2.7.13.3]
* phoP (ECO26_1664): DNA-binding response regulator PhoP in two-component regulatory system with PhoQ [K07660]
* envZ (ECO26_4492): sensory histidine kinase EnvZ in two-component regulatory system with OmpR [K07638; EC 2.7.13.3]
* ompR (ECO26_4493): DNA-binding response regulator OmpR in two-component regulatory system with EnvZ [K07659]
* ompC (ECO26_3142): outer membrane porin protein C [K09475]
* ompF (ECO26_1056): outer membrane porin 1a [K09476]
* cpxA (ECO26_4673): sensory histidine kinase CpxA in two-component regulatory system with CpxR [K07640; EC 2.7.13.3]
* cpxR (ECO26_4672): DNA-binding response regulator CpxR in two-component regulatory system with CpxA [K07662]
* yqjB (ECO26_4203): conserved predicted protein [K25864]
* rstB (ECO26_2337): sensory histidine kinase RstB in two-component regulatory system with RstA [K07639; EC 2.7.13.3]
* rstA (ECO26_2336): DNA-binding response regulator RstA in two-component regulatory system with RstB [K07661]
* degP (ECO26_0164): serine endoprotease, membrane-associated [K04771; EC 3.4.21.107]
* creC (ECO26_5605): sensory histidine kinase CreC in two-component regulatory system with CreB or PhoB, regulator of the CreBC regulon [K07641; EC 2.7.13.3]
* creB (ECO26_5604): DNA-binding response regulator CreB in two-component regulatory system with CreC [K07663]
* baeS (ECO26_2990): sensory histidine kinase BaeS in two-component regulatory system with BaeR [K07642; EC 2.7.13.3]
* baeR (ECO26_2991): DNA-binding response regulator BaeR in two-component regulatory system with BaeS [K07664]
* mdtA (ECO26_2986): multidrug efflux system, subunit A [K07799]
* mdtB (ECO26_2987): multidrug efflux system, subunit B [K07788]
* mdtC (ECO26_2988): multidrug efflux system, subunit C [K07789]
* mdtD (ECO26_2989): multidrug efflux system protein [K18326]
* acrD (ECO26_3513): aminoglycoside/multidrug efflux system protein AcrD [K18324]
* basS (ECO26_5224): sensory histidine kinase BasS in two-component regulatory system with BasR [K07643; EC 2.7.13.3]
* basR (ECO26_5225): DNA-binding response regulator BasR in two-component regulatory system with BasS [K07771]
* arnB (ECO26_3243): uridine 5'-(beta-1-threo-pentapyranosyl-4-ulosediphosphate) aminotransferase, PLP-dependent [K07806; EC 2.6.1.87]
* cusS (ECO26_0642): sensory histidine kinase CusS in two-component regulatory system with CusR, senses copper ions [K07644; EC 2.7.13.3]
* cusR (ECO26_0643): DNA-binding response regulator CusR in two-component regulatory system with CusS [K07665]
* cusC (ECO26_0644): copper/silver efflux system protein CusC [K07796]
* cusF (ECO26_0645): periplasmic copper-binding protein CusF [K07810]
* cusB (ECO26_0646): copper/silver efflux system protein CusB [K07798]
* cusA (ECO26_0647): copper/silver efflux system protein CusA [K07787]
* qseC (ECO26_4127): sensory histidine kinase QseC in two-component regulatory system with QseB [K07645; EC 2.7.13.3]
* qseB (ECO26_4126): DNA-binding response regulator QseB in two-component regulatory system with QseC [K07666]
* flhD (ECO26_2744): DNA-binding transcriptional dual regulator with FlhC [K02403]
* flhC (ECO26_2743): DNA-binding transcriptional dual regulator FlhC with FlhD [K02402]
* lafA (ECO26_0280): predicted lateral flagellin [K02406]
* fliC (ECO26_2815): flagellin [K02406]
* lafS (ECO26_0286): predicted RNA polymerase, sigma 28 factor [K02405]
* fliA (ECO26_2814): RNA polymerase, sigma 28 factor [K02405]
* lafT (ECO26_0287): predicted lateral flagellar motor protein [K02556]
* motA (ECO26_2742): proton conductor component MotA [K02556]
* kdpD (ECO26_0757): fused sensory histidine kinase KdpD in two-component regulatory system with KdpE: signal sensing protein [K07646; EC 2.7.13.3]
* kdpE (ECO26_0756): DNA-binding response regulator KdpE in two-component regulatory system with KdpD [K07667]
* kdpA (ECO26_0760): potassium translocating ATPase, subunit A [K01546]
* kdpB (ECO26_0759): potassium translocating ATPase, subunit B [K01547; EC 7.2.2.6]
* kdpC (ECO26_0758): potassium translocating ATPase, subunit C [K01548]
* kdpF (ECO26_0761): potassium ion accessory transporter subunit [K01545]
* torS (ECO26_1548): hybrid sensory histidine kinase TolS in two-component regulatory system with TorR [K07647; EC 2.7.13.3]
* torR (ECO26_1550): DNA-binding response regulator TorR in two-component regulatory system with TorS [K07772]
* torC (ECO26_1551): trimethylamine N-oxide reductase I, cytochrome c-type subunit [K03532]
* torA (ECO26_1552): trimethylamine N-oxide reductase I, catalytic subunit [K07811; EC 1.7.2.3]
* torD (ECO26_1553): chaperone [K03533]
* arcB (ECO26_4314): hybrid sensory histidine kinase ArcB in two-component regulatory system with ArcA [K07648; EC 2.7.13.3]
* arcA (ECO26_5607): DNA-binding response regulator ArcA in two-component regulatory system with ArcB or CpxA [K07773]
* dnaA (ECO26_4880): chromosomal replication initiator protein DnaA, DNA-binding transcriptional dual regulator [K02313]
* ddpX (ECO26_2086): D-ala-D-ala dipeptidase, Zn-dependent [K08641; EC 3.4.13.22]
* fepA (ECO26_0658): iron-enterobactin outer membrane transporter FepA [K19611]
* citA (ECO26_0694): sensory histidine kinase CitA in two-component regulatory system with CitB [K07700; EC 2.7.13.3]
* citB (ECO26_0695): DNA-binding response regulator CitB in two-component regulatory system with CitA [K07702]
* citC (ECO26_0693): citrate lyase synthetase [K01910; EC 6.2.1.22]
* citD (ECO26_0692): citrate lyase acyl carrier subunit [K01646]
* citE (ECO26_0691): citrate lyase, citryl-ACP lyase subunit [K01644; EC 4.1.3.34]
* citF (ECO26_0690): citrate lyase citrate-ACP transferase subunit [K01643; EC 2.8.3.10]
* citX (ECO26_0689): apo-citrate lyase phosphoribosyl-dephospho-CoA transferase [K05964; EC 2.7.7.61]
* citG (ECO26_0688): triphosphoribosyl-dephospho-CoA transferase [K05966; EC 2.4.2.52]
* citT (ECO26_0687): citrate/succinate antiporter CitT [K09477]
* dcuS (ECO26_5237): sensory histidine kinase DcuS in two-component regulatory system with DcuR, regulator of anaerobic fumarate respiration [K07701; EC 2.7.13.3]
* dcuR (ECO26_5236): DNA-binding response regulator DcuR in two-component regulatory system with DcuS [K07703]
* dcuB (ECO26_5235): C4-dicarboxylate antiporter DcuB [K07792]
* sfcA (ECO26_2077): malate dehydrogenase [K00027; EC 1.1.1.38]
* yehU (ECO26_3039): predicted sensory kinase in two-component system with YehT [K27882; EC 2.7.13.3]
* yehT (ECO26_3038): predicted response regulator in two-component system with YehU [K27883]
* yjiY (ECO26_5547): predicted inner membrane protein [K23676]
* ypdA (ECO26_3440): predicted sensory kinase in two-component system with YpdB [K27884; EC 2.7.13.3]
* ypdB (ECO26_3441): predicted response regulator in two-component system with YpdA [K27885]
* yhjX (ECO26_5054): predicted transporter [K08177]
* narX (ECO26_1738): sensory histidine kinase NarX in two-component regulatory system with NarL [K07673; EC 2.7.13.3]
* narL (ECO26_1737): DNA-binding response regulator NarL [K07684]
* narQ (ECO26_3512): sensory histidine kinase NarQ [K07674; EC 2.7.13.3]
* narP (ECO26_3119): DNA-binding response regulator NarP in two-component regulatory system with NarQ or NarX [K07685]
* narG (ECO26_1740): nitrate reductase 1, alpha subunit [K00370; EC 1.7.5.1, 1.7.99.-]
* narZ (ECO26_2067): nitrate reductase 2, alpha subunit [K00370; EC 1.7.5.1, 1.7.99.-]
* narH (ECO26_1741): nitrate reductase 1, beta subunit [K00371; EC 1.7.5.1, 1.7.99.-]
* narY (ECO26_2066): nitrate reductase 2, beta subunit [K00371; EC 1.7.5.1, 1.7.99.-]
* narI (ECO26_1743): nitrate reductase 1, gamma subunit [K00374; EC 1.7.5.1, 1.7.99.-]
* narV (ECO26_2064): nitrate reductase 2, gamma subunit [K00374; EC 1.7.5.1, 1.7.99.-]
* narJ (ECO26_1742): molybdenum-cofactor-assembly chaperone subunit delta [K00373]
* narW (ECO26_2065): nitrate reductase 2, delta subunit [K00373]
* fdnG (ECO26_2072): formate dehydrogenase-N, alpha subunit, nitrate-inducible [K08348; EC 1.17.5.3]
* fdnH (ECO26_2073): formate dehydrogenase-N, Fe-S subunit, nitrate-inducible [K08349]
* fdnI (ECO26_2074): formate dehydrogenase-N, cytochrome B556 subunit, nitrate-inducible [K08350]
* frdA (ECO26_5323): fumarate reductase catalytic and NAD/flavoprotein subunit FrdA, anaerobic [K00244; EC 1.3.5.1]
* frdB (ECO26_5322): fumarate reductase, Fe-S subunit FrdB [K00245; EC 1.3.5.1]
* frdC (ECO26_5321): fumarate reductase, membrane anchor subunit FrdC, anaerobic [K00246]
* frdD (ECO26_5320): fumarate reductase, membrane anchor subunit FrdD, anaerobic [K00247]
* uhpC (ECO26_4916): membrane protein UhpC regulates uhpT expression [K07783]
* uhpB (ECO26_4915): sensory histidine kinase UhpB in two-component regulatory sytem with UhpA [K07675; EC 2.7.13.3]
* uhpA (ECO26_4914): DNA-binding response regulator UhpA in two-component regulatory system wtih UhpB [K07686]
* uhpT (ECO26_4917): hexose phosphate transporter UhpT [K07784]
* ler (ECO26_5251): transcription regulator Ler [K20552]
* rcsF (ECO26_0201): predicted outer membrane protein RcsF [K06080]
* rcsC (ECO26_3145): hybrid sensory kinase RcsC in two-component regulatory system with RcsB and YojN [K07677; EC 2.7.13.3]
* rcsD (ECO26_3143): phosphotransfer intermediate protein RcsD in two-component regulatory system with RcsBC [K07676; EC 2.7.13.3]
* rcsA (ECO26_2838): DNA-binding transcriptional activator RcsA, co-regulator with RcsB [K07781]
* rcsB (ECO26_3144): DNA-binding response regulator RcsB in two-component regulatory system with RcsC and YojN [K07687]
* barA (ECO26_3856): hybrid sensory histidine kinase BarY, in two-component regulatory system with UvrY [K07678; EC 2.7.13.3]
* uvrY (ECO26_2806): DNA-binding response regulator UvrY in two-component regulatory system with BarA [K07689]
* sdiA (ECO26_2808): DNA-binding transcriptional activator SdiA [K07782]
* csrA (ECO26_3759): pleiotropic regulatory protein CsrA [K03563]
* evgS (ECO26_3430): hybrid sensory histidine kinase EvgS in two-component regulatory system with EvgA [K07679; EC 2.7.13.3]
* evgA (ECO26_3429): DNA-binding response regulator EvgA in two-component regulatory system with EvgS [K07690]
* emrK (ECO26_3428): EmrKY-TolC multidrug resistance efflux pump protein K, membrane fusion protein component [K07797]
* emrY (ECO26_3427): predicted multidrug efflux system protein Y [K07786]
* ECO26_2098: conserved predicted protein [K23236]
* fimZ (ECO26_0568): predicted DNA-binding transcriptional regulator FimZ [K07688]
* ampC (ECO26_5319): beta-lactamase/D-alanine carboxypeptidase AmpC [K01467; EC 3.5.2.6]
* ycbR (ECO26_1066): predicted periplasmic pilin chaperone [K07346]
* ECO26_2104: putative fimbrial chaperone protein precursor [K07346]
* yraI (ECO26_4248): predicted periplasmic pilin chaperone [K07346]
* ECO26_4851: putative chaperone [K07346]
* ECO26_5056: putative fimbrial chaperone protein precursor [K07346]
* fimC (ECO26_5513): chaperone FimC, periplasmic [K07346]
* htrE (ECO26_0142): probable outer membrane porin protein [K07347]
* ycbS (ECO26_1067): putative outer membrane usher protein [K07347]
* ECO26_2103: outer membrane usher protein [K07347]
* yehB (ECO26_3018): putative outer membrane protein [K07347]
* yraJ (ECO26_4249): predicted outer membrane protein [K07347]
* ECO26_4852: putative outer membrane usher protein precursor [K07347]
* ECO26_5057: putative fimbrial usher protein [K07347]
* fimD (ECO26_5514): outer membrane usher protein FimD [K07347]
* glnD (ECO26_0169): uridylyltransferase [K00990; EC 2.7.7.59]
* glnB (ECO26_3600): regulatory protein P-II for glutamine synthetase [K04751]
* glnL (ECO26_4721): sensory histidine kinase GlnL in two-component regulatory system with GlnG [K07708; EC 2.7.13.3]
* glnG (ECO26_4722): fused DNA-binding response regulator GlnG in two-component regulatory system with GlnL: response regulator/sigma 54 interaction protein [K07712]
* glnA (ECO26_4720): glutamine synthetase GlnA [K01915; EC 6.3.1.2]
* zraS (ECO26_5112): sensory histidine kinase ZraS in two-component regulatory system with ZraR [K07709; EC 2.7.13.3]
* zraR (ECO26_5113): fused DNA-binding response regulator ZraR in two-component regulatory system with ZraS: response regulator/sigma 54 interaction protein [K07713]
* zraP (ECO26_5111): Zn-binding periplasmic protein ZraP [K07803]
* yqeF (ECO26_3917): predicted acyltransferase [K00626; EC 2.3.1.9]
* dctA (ECO26_4618): C4-dicarboxylic acid, orotate and citrate transporter DctA [K11103]
* rpoN (ECO26_4306): RNA polymerase, sigma 54 factor [K03092]
* yfhK (ECO26_3603): predicted sensory kinase in two-component system [K07711; EC 2.7.13.3]
* yfhA (ECO26_3601): predicted DNA-binding response regulator in two-component system [K07715]
* sroF (ECO26_ncRNA40): Novel sRNA, function unknown [K15841]
* hyaA (ECO26_1527): hydrogenase 1, small subunit [K06282; EC 1.12.99.6]
* hybO (ECO26_4105): hydrogenase 2, small subunit [K06282; EC 1.12.99.6]
* hyaB (ECO26_1528): hydrogenase 1, large subunit [K06281; EC 1.12.99.6]
* hybC (ECO26_4102): hydrogenase 2, large subunit [K06281; EC 1.12.99.6]
* hyaC (ECO26_1529): hydrogenase 1, b-type cytochrome subunit [K03620]
* cheR (ECO26_2736): chemotaxis regulator CheR, protein-glutamate methyltransferase [K00575; EC 2.1.1.80]
* tsr (ECO26_5559): methyl-accepting chemotaxis protein I, serine sensor receptor [K05874]
* tar (ECO26_2738): methyl-accepting chemotaxis protein II [K05875]
* trg (ECO26_2020): methyl-accepting chemotaxis protein III, riboseand galactose sensor receptor [K05876]
* tap (ECO26_2737): methyl-accepting chemotaxis protein IV [K05877]
* aer (ECO26_4173): fused signal transducer for aerotaxis sensory component/methyl accepting chemotaxis component [K03776]
* cheW (ECO26_2739): purine-binding chemotaxis protein CheW [K03408]
* cheA (ECO26_2740): fused chemotactic sensory histidine kinase in two-component regulatory system with CheB and CheY: sensory histidine kinase/signal sensing protein [K03407; EC 2.7.13.3]
* cheY (ECO26_2734): chemotaxis regulator CheY, transmitting signal to flagellar motor component [K03413]
* cheB (ECO26_2735): fused chemotaxis regulator: protein-glutamate methylesterase in two-component regulatory system with CheA [K03412; EC 3.1.1.61, 3.5.1.44]
* ECO26_4055: probable C4-dicarboxylate-binding periplasmic protein [K11688]
* yiaO (ECO26_5022): predicted transporter [K11688]
* ECO26_5562: putative C4-dicarboxylate-binding periplasmic protein [K11688]
* ECO26_4056: probable small integral C4-dicarboxylate membrane transport protein [K11689]
* yiaM (ECO26_5024): predicted transporter [K11689]
* ECO26_5561: conserved predicted protein [K11689]
* ECO26_4057: probable C4-dicarboxylate transport system, large permease component [K11690]
* yiaN (ECO26_5023): predicted transporter [K11690]
* ECO26_5560: conserved predicted protein [K11690]
* gltL (ECO26_0727): ATP-binding protein GltL of glutamate/aspartate transport system [K10004; EC 7.4.2.1]
* gltK (ECO26_0728): glutamate/aspartate transport system permease GltK [K10002]
* gltJ (ECO26_0729): glutamate/aspartate transport system permease GltJ [K10003]
* gltI (ECO26_0730): periplasmic-binding component GltI [K10001]
* crp (ECO26_4446): DNA-binding transcriptional dual regulator Crp [K10914]
* ybaS (ECO26_0520): predicted glutaminase [K01425; EC 3.5.1.2]
* yneH (ECO26_2125): predicted glutaminase [K01425; EC 3.5.1.2]
* cydA (ECO26_0793): cytochrome d terminal oxidase subunit I [K00425; EC 7.1.1.7]
* cydB (ECO26_0794): cytochrome d terminal oxidase subunit II [K00426; EC 7.1.1.7]
* appB (ECO26_1534): cytochrome bd-II oxidase subunit II [K00426; EC 7.1.1.7]
* ybgT (ECO26_0795): conserved predicted protein [K00424; EC 7.1.1.7]
* tolC (ECO26_4136): transport channel protein TolC [K12340]
* yccZ (ECO26_1538): predicted exopolysaccharide export protein [K01991]
* wza (ECO26_2973): lipoprotein Wza [K01991]
* etp (ECO26_1537): phosphotyrosine-protein phosphatase [K25307; EC 3.1.3.48]
* wzb (ECO26_2972): protein-tyrosine phosphatase Wzb [K25307; EC 3.1.3.48]
* yccC (ECO26_1536): cryptic autophosphorylating protein tyrosine kinase Etk [K16692; EC 2.7.10.3]
* wzc (ECO26_2971): protein-tyrosine kinase Wzc [K16692; EC 2.7.10.3]
* rffE (ECO26_4800): UDP-N-acetyl glucosamine-2-epimerase RffE [K01791; EC 5.1.3.14]
* rffD (ECO26_4799): UDP-N-acetyl-D-mannosaminuronic acid dehydrogenase RffD [K02472; EC 1.1.1.336]
* ybhC (ECO26_0826): predicted pectinesterase [K01051; EC 3.1.1.11]
* ECO26_5461: probable RNA polymerase sigma factor [K23514]
* ECO26_5460: putative transmembrane signal transducer [K07165]
* lfgM (ECO26_0265): predicted lateral flagellar anti-sigma factor 28 protein [K02398]
* flgM (ECO26_1404): anti-sigma factor FlgM [K02398]

This pathway is Two-component system - Escherichia coli O26:H11 11368 (EHEC).
KEGG pathway eoj02020
Class: Environmental Information Processing > Signal transduction
